Sulfur relay system - Leuconostoc mesenteroides subsp. mesenteroides J18
KEGG pathway lmm04122
Organism: Leuconostoc mesenteroides subsp. mesenteroides J18 (Prokaryotes > Bacteria > Bacilli > Leuconostoc)
Genes are placed on KEGG's reference pathway by orthology. The organism may not use every step.
Class: Genetic Information Processing > Folding, sorting and degradation

Ubiquitin and ubiquitin-like proteins (Ubls) are signalling messengers that control many cellular functions, such as cell proliferation, apoptosis, and DNA repair. It is suggested that Ub-protein modification evolved from prokaryotic sulfurtransfer systems. Molybdenum cofactor (Moco) and thiamin are sulfur-containing cofactors whose biosynthesis includes a key sulfur transfer step that uses unique sulfur carrier proteins, MoaD and ThiS. Ubiquitin, MoaD, and ThiS are all structurally related proteins whose C-termini are activated through adenylation by homologous E1-like enzymes. s2T biosynthesis may share similar chemistry with Moco and thiamin synthesis. In Saccharomyces cerevisiae, Urm1 and Uba4 function as part of a ubl protein conjugation system, though they have sequence homology to bacterial sulfur-transfer enzymes and the ability to function in sulfur transfer.

[Interactions and regulation (reference wiring, genes placed by orthology)]
  MI1_05110 [thiS] activates MI1_05105 [thiF].

[Genes]
  MI1_05110: sulfur transfer protein for thiamine biosynthesis [K03154]
  MI1_05105: thiamine biosynthesis protein ThiF [K03148; EC 2.7.7.73]
